One subsystem of AGORA2 Enterococcus faecium C68, a genome-scale metabolic model of Enterococcus faecium C68, version 2.01: 20 reactions and 32 genes.

1. arabinose-5-phosphate isomerase, EC 5.3.1.13
   D-ribulose 5-phosphate(2-) <=> D-Arabinose 5-phosphate  (cytosol)
   Genes: EFXG_RS02205
   MetaNetX MNXR300

2. L-arabinitol:NADP oxidoreductase, EC 1.1.1.21
   L-arabinitol + NADP+ <=> L-arabinose + H+ + NADPH  (cytosol)
   Genes: EFXG_RS08425
   MetaNetX MNXR757

3. L-arabinose isomerase, EC 5.3.1.4
   L-arabinose <=> L-Ribulose  (cytosol)
   Genes: (araA [WP_002287282.1] or EFXG_RS12545) or (EFXG_RS12470 or WP_002287262.1)
   MetaNetX MNXR5440

4. altronate hydrolase, EC 4.2.1.7
   D-Altronate => 2-Dehydro-3-deoxy-D-gluconate + H2O  (cytosol)
   Genes: E6A31_RS12030 [WP_002286002.1]
   MetaNetX MNXR686

5. 2-dehydro-3-deoxygluconokinase, EC 2.7.1.178, 2.7.1.45
   2-Dehydro-3-deoxy-D-gluconate + ATP => 2-Dehydro-3-deoxy-D-gluconate 6-phosphate + ADP + H+  (cytosol)
   Genes: (EFXG_RS02200 or EFXG_RS10705) or EFXG_RS08470

6. GDP-L-galactose phosphorylase
   phosphate + GDP-L-galactose <=> D-galactopyranose 1-phosphate + GDP + H+  (cytosol)
   Genes: WP_002294414.1

7. D-Galactono-1,4-lactone hydroxyacylhydrolase
   gamma-D-Galactonolactone + H2O <=> D-Galactonate + H+  (cytosol)
   Genes: pth [WP_002287401.1]

8. ATP:D-galacturonate 1-phosphotransferase
   ATP + D-Galacturonate <=> ADP + D-Galacturonate 1-phosphate  (cytosol)
   Genes: udk [WP_002289751.1]

9. glucuronate isomerase (D-glucuronate), EC 5.3.1.12
   D-glucuronate <=> D-Fructuronate  (cytosol)
   Genes: EFXG_RS13580 or WP_002286000.1
   MetaNetX MNXR2849

10. Mannonate oxidoreductase, EC 1.1.1.57
   D-Mannonate + NAD+ <=> D-Fructuronate + H+ + NADH  (cytosol)
   Genes: EFXG_RS06560
   MetaNetX MNXR3421

11. glucuronate isomerase (D-galacturonate), EC 5.3.1.12
   D-Galacturonate <=> D-Tagaturonate  (cytosol)
   Genes: EFXG_RS13580 or WP_002286000.1
   MetaNetX MNXR84894

12. tagaturonate reductase, EC 1.1.1.58
   D-Altronate + NAD+ <=> H+ + NADH + D-Tagaturonate  (cytosol)
   Genes: EFXG_RS13570
   MetaNetX MNXR4977

13. lacaldehyde reductase (R-propane-1,2-diol forming), EC 1.1.1.77
   H+ + (R)-lactaldehyde + NADH <=> (R)-propane-1,2-diol + NAD+  (cytosol)
   Genes: WP_002317088.1 or EFXG_RS02185
   MetaNetX MNXR30684

14. D-mannonate hydrolyase, EC 4.2.1.8
   D-Mannonate => 2-Dehydro-3-deoxy-D-gluconate + H2O  (cytosol)
   Genes: uxuA [WP_002296654.1] or EFXG_RS06140
   MetaNetX MNXR3617

15. L-ribulose-5-phosphate 3-epimerase, EC 5.1.3.22, 5.-.-.-
   L-Ribulose 5-phosphate <=> L-Xylulose 5-phosphate  (cytosol)
   Genes: 565664.3.1294_38.peg or 565664.3.2712_38.peg
   MetaNetX MNXR5347

16. L-ribulose-phosphate 4-epimerase, EC 5.1.3.4
   L-Ribulose 5-phosphate <=> D-xylulose 5-phosphate(2-)  (cytosol)
   Genes: E6A31_RS10670 [WP_002287284.1] or EFXG_RS08665 or EFXG_RS12550
   MetaNetX MNXR4588

17. Rhamnulokinase, EC 2.7.1.5
   ATP + L-xylulose <=> ADP + H+ + L-Xylulose 1-phosphate  (cytosol)
   Genes: WP_002317085.1 or EFXG_RS02165
   MetaNetX MNXR73818

18. UDP galactose:undecaprenyl-phosphate galactose phosphotransferase
   Undecaprenyl phosphate + UDP-D-galactose(2-) <=> alpha-D-Galactosyl-diphosphoundecaprenol + UMP  (cytosol)
   Genes: EFXG_RS10765 or EFXG_RS09305

19. UDP-glucose 4,6-hydro-lyase (UDP-4-dehydro-6-deoxy-D-glucose-forming)
   UDPglucose <=> H2O + UDP-4-dehydro-6-deoxy-D-glucose  (cytosol)
   Genes: EFXG_RS06140 or uxuA [WP_002296654.1]

20. xylose isomerase, EC 5.3.1.5
   aldehydo-D-xylose <=> D-xylulose  (cytosol)
   Genes: EFXG_RS09740 or E6A31_RS08105 [WP_002288574.1]
   MetaNetX MNXR93714

Genes: EFXG_RS02205, EFXG_RS08425, E6A31_RS12030, araA, EFXG_RS12545, EFXG_RS12470, WP_002287262.1, EFXG_RS02200, EFXG_RS10705, EFXG_RS08470, WP_002294414.1, pth, udk, EFXG_RS13580, WP_002286000.1, WP_002317088.1, EFXG_RS02185, EFXG_RS06560, uxuA, EFXG_RS06140, 565664.3.1294_38.peg, 565664.3.2712_38.peg, E6A31_RS10670, EFXG_RS08665, EFXG_RS12550, WP_002317085.1, EFXG_RS02165, EFXG_RS13570, EFXG_RS10765, EFXG_RS09305, EFXG_RS09740, E6A31_RS08105

Subsystem: Pentose and glucuronate interconversions